One subsystem of GCA_900200035.1 (dienerlab/2026_strain_course), a genome-scale metabolic model of an organism or community that the file does not name: 21 reactions and 7 genes.

1. ATP:2'-deoxy-5-hydroxymethylcytidine-5'-diphosphate phosphotransferase, EC 2.7.4.6
   ATP + 2'-Deoxy-5-hydroxymethylcytidine-5'-diphosphate <-> ADP + 2'-Deoxy-5-hydroxymethylcytidine-5'-triphosphate  (cytosol)
   Genes: FZTC01000015_1_289 or FZTC01000022_1_377

2. ATP:UDP phosphotransferase, EC 2.7.4.6
   ATP + UDP <-> ADP + UTP  (cytosol)
   Genes: FZTC01000015_1_289 or FZTC01000022_1_377

3. Anaerobic Uridine desoxribonucleotide-triphosphate reductase, EC 1.1.98.6
   H+ + UTP + Formate -> H2O + CO2 + dUTP  (cytosol)
   Genes: FZTC01000010_1_107

4. ATP:dUDP phosphotransferase, EC 2.7.4.6
   ATP + dUDP <-> ADP + dUTP  (cytosol)
   Genes: FZTC01000015_1_289 or FZTC01000022_1_377

5. ATP:GDP phosphotransferase, EC 2.7.4.6
   ATP + GDP <-> ADP + GTP  (cytosol)
   Genes: FZTC01000015_1_289 or FZTC01000022_1_377

6. ATP:nucleoside-diphosphate phosphotransferase, EC 2.7.4.6
   ATP + NDP <-> ADP + NTP  (cytosol)
   Genes: FZTC01000015_1_289 or FZTC01000022_1_377

7. ATP:CDP phosphotransferase, EC 2.7.4.6
   ATP + CDP <-> ADP + CTP  (cytosol)
   Genes: FZTC01000015_1_289 or FZTC01000022_1_377

8. Anaerobic Cytosine desoxribonucleotide-triphosphate reductase, EC 1.1.98.6
   H+ + Formate + CTP -> H2O + CO2 + dCTP  (cytosol)
   Genes: FZTC01000010_1_107

9. ATP:dCDP phosphotransferase, EC 2.7.4.6
   ATP + dCDP <-> ADP + dCTP  (cytosol)
   Genes: FZTC01000015_1_289 or FZTC01000022_1_377

10. ATP:IDP phosphotransferase, EC 2.7.4.6
   ATP + IDP <-> ADP + ITP  (cytosol)
   Genes: FZTC01000015_1_289 or FZTC01000022_1_377

11. ATP:dTDP phosphotransferase, EC 2.7.4.6
   ATP + dTDP <-> ADP + TTP  (cytosol)
   Genes: FZTC01000015_1_289 or FZTC01000022_1_377

12. ATP:dIDP phosphotransferase, EC 2.7.4.6
   ATP + dIDP <-> ADP + dITP  (cytosol)
   Genes: FZTC01000015_1_289 or FZTC01000022_1_377

13. Anaerobic Adenosine desoxribonucleotide-triphosphate reductase, EC 1.1.98.6
   H+ + ATP + Formate -> H2O + CO2 + dATP  (cytosol)
   Genes: FZTC01000010_1_107

14. ATP:dADP phosphotransferase, EC 2.7.4.6
   ATP + dADP <-> ADP + dATP  (cytosol)
   Genes: FZTC01000015_1_289 or FZTC01000022_1_377

15. Anaerobic Guanine desoxribonucleotide-triphosphate reductase, EC 1.1.98.6
   H+ + Formate + GTP -> H2O + CO2 + dGTP  (cytosol)
   Genes: FZTC01000010_1_107

16. ATP:dGDP phosphotransferase, EC 2.7.4.6
   ATP + dGDP <-> ADP + dGTP  (cytosol)
   Genes: FZTC01000015_1_289 or FZTC01000022_1_377

17. 2'-Deoxyadenosine 5'-diphosphate:oxidized-thioredoxin 2'-oxidoreductase, EC 1.17.4.1
   ADP + trdrd -> H2O + dADP + trdox  (cytosol)
   Genes: (FZTC01000012_1_78 or FZTC01000022_1_155) and (FZTC01000012_1_79 or FZTC01000022_1_156)

18. 2'-Deoxyribonucleoside diphosphate:oxidized-thioredoxin 2'-oxidoreductase, EC 1.17.4.1
   H2O + trdox + 2'-Deoxyribonucleoside diphosphate <-> trdrd + Ribonucleoside diphosphate  (cytosol)
   Genes: (FZTC01000012_1_78 or FZTC01000022_1_155) and (FZTC01000012_1_79 or FZTC01000022_1_156)

19. 2'-Deoxyguanosine 5'-diphosphate:oxidized-thioredoxin 2'-oxidoreductase, EC 1.17.4.1
   GDP + trdrd -> H2O + dGDP + trdox  (cytosol)
   Genes: (FZTC01000012_1_78 or FZTC01000022_1_155) and (FZTC01000012_1_79 or FZTC01000022_1_156)

20. 2'-Deoxyuridine 5'-diphosphate:oxidized-thioredoxin 2'-oxidoreductase, EC 1.17.4.1
   UDP + trdrd -> H2O + dUDP + trdox  (cytosol)
   Genes: (FZTC01000012_1_78 or FZTC01000022_1_155) and (FZTC01000012_1_79 or FZTC01000022_1_156)

21. 2'-Deoxycytidine diphosphate:oxidized-thioredoxin 2'-oxidoreductase, EC 1.17.4.1
   CDP + trdrd -> H2O + dCDP + trdox  (cytosol)
   Genes: (FZTC01000012_1_78 or FZTC01000022_1_155) and (FZTC01000012_1_79 or FZTC01000022_1_156)

Subsystem: adenosine deoxyribonucleotides de novo biosynthesis II